# Metabolic pathways - Pseudomonas tohonis (part 9 of 10)
KEGG pathway ptw01100
Organism: Pseudomonas tohonis (Prokaryotes > Bacteria > other Gammaproteobacteria > Pseudomonas)
Projected from a reference pathway through KEGG orthologs, so not all of it need apply to this organism.

Further reactions
- NAD+ <=> Nicotinamide. NAD+ + Histone N6-acetyl-L-lysine + H2O <=> Nicotinamide + Histone-L-lysine + O-Acetyl-ADP-ribose + H+ (R10633, EC 2.3.1.286). Catalysed by NAD-dependent protein deacetylase/lipoamidase: cobB1 (TUM18999_24830), cobB2 (TUM18999_41330).
- NAD+ <=> Nicotinamide. NAD+ + Protein N6-acetyl-L-lysine + H2O <=> Nicotinamide + Protein lysine + O-Acetyl-ADP-ribose + H+ (R10634, EC 2.3.1.286). Catalysed by NAD-dependent protein deacetylase/lipoamidase: cobB1, cobB2.
- NAD+ <=> NADP+. NADPH + NAD+ + H+ <=> NADP+ + NADH + H+ (R13176, EC 7.1.1.1). Catalysed by proton-translocating NAD(P)+ transhydrogenase subunit alpha: pntAA (TUM18999_60220), pntAB (TUM18999_60230); proton-translocating NAD(P)+ transhydrogenase subunit beta: pntB (TUM18999_60240).
- dGDP <=> dGTP. dGTP + Pyruvate <=> dGDP + Phosphoenolpyruvate (R01858, EC 2.7.1.40). Catalysed by pyruvate kinase: pykA, pykF.
- dGDP <=> dGMP. ATP + dGMP <=> ADP + dGDP (R02090, EC 2.7.4.8). Catalysed by guanylate kinase: gmk.
- dCDP <=> dCMP. ATP + dCMP <=> ADP + dCDP (R01665, EC 2.7.4.25). Catalysed by CMP/dCMP kinase: cmk.
- 4-Methyl-2-oxopentanoate <=> L-Leucine. L-Leucine + H2O + NAD+ <=> 4-Methyl-2-oxopentanoate + Ammonia + NADH + H+ (R01088, EC 1.4.1.9). Catalysed by leucine dehydrogenase: ldh_1, ldh_2.
- Links Enzyme N6-(lipoyl)lysine + 4-Methyl-2-oxopentanoate and [Dihydrolipoyllysine-residue (2-methylpropanoyl)transferase] S-(3-methylbutanoyl)dihydrolipoyllysine. 4-Methyl-2-oxopentanoate + Enzyme N6-(lipoyl)lysine <=> [Dihydrolipoyllysine-residue (2-methylpropanoyl)transferase] S-(3-methylbutanoyl)dihydrolipoyllysine + CO2 (R01702, EC 1.2.4.4). Catalysed by 2-oxoisovalerate dehydrogenase E1 component subunit alpha: TUM18999_50520; 2-oxoisovalerate dehydrogenase E1 component subunit beta: TUM18999_50510.
- GDP-mannose <=> GDP-D-mannuronate. GDP-mannose + H2O + 2 NAD+ <=> GDP-D-mannuronate + 2 NADH + 2 H+ (R00880, EC 1.1.1.132). Catalysed by GDP-mannose 6-dehydrogenase: algD (TUM18999_50120).
- GDP-D-mannuronate <=> (beta-D-Mannuronate)n. GDP-D-mannuronate + (beta-D-Mannuronate)n <=> (beta-D-Mannuronate)n + GDP (R08692, EC 2.4.1.33). Catalysed by mannuronan synthase: alg8 (TUM18999_50130); mannuronan synthase: TUM18999_50140.
- (beta-D-Mannuronate)n <=> (Alginate)n (R08693, EC 5.1.3.37). Catalysed by mannuronan 5-epimerase: algG (TUM18999_50170).
- (Alginate)n <=> Oligouronide with 4-deoxy-alpha-L-erythro-hex-4-enopyranuronosyl group (R03706, EC 4.2.2.3). Catalysed by poly(beta-D-mannuronate) lyase: algL (TUM18999_50190).
- L-Alanine <=> D-Alanine (R00401, EC 5.1.1.1). Catalysed by alanine racemase: alr_1 (TUM18999_01900), alr_2 (TUM18999_54830).
- (1R,6S)-1,6-Dihydroxycyclohexa-2,4-diene-1-carboxylate <=> Benzoate. Benzoate + NADPH + H+ + Oxygen <=> (1R,6S)-1,6-Dihydroxycyclohexa-2,4-diene-1-carboxylate + NADP+ (R05622, EC 1.14.12.10). Catalysed by benzoate/toluate 1,2-dioxygenase subunit alpha: xylX; benzoate/toluate 1,2-dioxygenase subunit beta: xylY; benzoate/toluate 1,2-dioxygenase reductase component: xylZ.
- L-Citrulline <=> L-Arginine. L-Arginine + H2O <=> L-Citrulline + Ammonia (R00552, EC 3.5.3.6). Catalysed by arginine deiminase: arcA (TUM18999_57930).
- 4-Guanidinobutanamide <=> 4-Guanidinobutanoate. 4-Guanidinobutanamide + H2O <=> 4-Guanidinobutanoate + Ammonia (R03180, EC 3.5.1.4). Catalysed by amidase: TUM18999_03850, amiE, gatA_2, TUM18999_36140, TUM18999_48450.
- 4-Guanidinobutanoate <=> 4-Aminobutanoate. 4-Guanidinobutanoate + H2O <=> 4-Aminobutanoate + Urea (R01990, EC 3.5.3.7). Catalysed by guanidinobutyrase: gbuA (TUM18999_40360).
- L-Arginine <=> D-Arginine (R00567, EC 5.1.1.10). Catalysed by amino-acid racemase: TUM18999_55740; amino-acid racemase: alr-3.
- 4-Guanidinobutanal <=> 4-Guanidinobutanoate. 4-Guanidinobutanal + NAD+ + H2O <=> 4-Guanidinobutanoate + NADH + H+ (R03177, EC 1.2.1.54). Catalysed by 4-guanidinobutyraldehyde dehydrogenase / NAD-dependent aldehyde dehydrogenase: TUM18999_01970.
- L-Arginine <=> 5-Guanidino-2-oxopentanoate. L-Arginine + Pyruvate <=> 5-Guanidino-2-oxopentanoate + L-Alanine (R08197, EC 2.6.1.84). Catalysed by arginine:pyruvate transaminase: aruH (TUM18999_04140).
- Indole <=> L-Tryptophan. L-Serine + Indole <=> L-Tryptophan + H2O (R00674, EC 4.2.1.20). Catalysed by tryptophan synthase alpha chain: trpA; tryptophan synthase beta chain: trpB.
- 3-Dehydroshikimate <=> Shikimate. Shikimate + NAD+ <=> 3-Dehydroshikimate + NADH + H+ (R06847, EC 1.1.1.24). Catalysed by quinate/shikimate dehydrogenase (NAD+): aroE_3 (TUM18999_29460).
- Pyridoxal phosphate <=> Pyridoxamine phosphate. Pyridoxamine phosphate + H2O + Oxygen <=> Pyridoxal phosphate + Ammonia + Hydrogen peroxide (R00277, EC 1.4.3.5). Catalysed by pyridoxamine 5'-phosphate oxidase: pdxH.
- Pyridoxamine phosphate <=> Pyridoxamine. ATP + Pyridoxamine <=> ADP + Pyridoxamine phosphate (R02493, EC 2.7.1.35). Catalysed by pyridoxine kinase: pdxY.
- D-Glucono-1,5-lactone <=> beta-D-Glucose. beta-D-Glucose + NAD+ <=> D-Glucono-1,5-lactone + NADH + H+ (R01520, EC 1.1.1.47). Catalysed by glucose 1-dehydrogenase: TUM18999_34120.
- D-Glucono-1,5-lactone <=> beta-D-Glucose. beta-D-Glucose + NADP+ <=> D-Glucono-1,5-lactone + NADPH + H+ (R01521, EC 1.1.1.47). Catalysed by glucose 1-dehydrogenase: TUM18999_34120.
- D-Glucono-1,5-lactone <=> D-Glucose. D-Glucose + Ubiquinone <=> D-Glucono-1,5-lactone + Ubiquinol (R06620, EC 1.1.5.2). Catalysed by quinoprotein glucose dehydrogenase: TUM18999_32170.
- O-Phospho-L-serine <=> L-Cysteine. O-Phospho-L-serine + Hydrogen sulfide <=> L-Cysteine + Orthophosphate (R07274, EC 2.5.1.47). Catalysed by cysteine synthase: TUM18999_14970, cysK, TUM18999_40780.
- Tryptamine <=> Indole-3-acetaldehyde. Tryptamine + H2O + Oxygen <=> Indole-3-acetaldehyde + Ammonia + Hydrogen peroxide (R02173, EC 1.4.3.4). Catalysed by monoamine oxidase: TUM18999_05610, TUM18999_30990.
- Thymine <=> Thymidine. Thymidine + Orthophosphate <=> Thymine + 2-Deoxy-D-ribose 1-phosphate (R01570, EC 2.4.2.2, 2.4.2.4). Catalysed by thymidine phosphorylase: deoA (TUM18999_52250); purine/pyrimidine-nucleoside phosphorylase: TUM18999_22300.
- dTTP <=> dTMP. dTTP + H2O <=> dTMP + Diphosphate (R11323, EC 3.6.1.9, 3.6.1.-). Catalysed by nucleoside triphosphate diphosphatase: TUM18999_45510; nucleoside triphosphate pyrophosphatase: TUM18999_12720.
- dTMP <=> Thymine. dTMP + H2O <=> Thymine + 2-Deoxy-D-ribose 1-phosphate (R12956, EC 3.2.2.10). Catalysed by pyrimidine/purine-5'-nucleotide nucleosidase: TUM18999_35870.
- Thymidine <=> dTMP. dTMP + H2O <=> Thymidine + Orthophosphate (R01569, EC 3.1.3.5). Catalysed by 5'-nucleotidase: TUM18999_19500, TUM18999_52290; 5'/3'-nucleotidase: surE.
- 7,8-Diaminononanoate <=> 8-Amino-7-(carboxyamino)nonanoate. 7,8-Diaminononanoate + CO2 <=> 8-Amino-7-(carboxyamino)nonanoate (R12933, EC 6.3.3.3). Catalysed by dethiobiotin synthetase: bioD.
- 3-Hydroxypimeloyl-CoA <=> 3-Oxopimeloyl-CoA. 3-Hydroxypimeloyl-CoA + NAD+ <=> 3-Oxopimeloyl-CoA + NADH + H+ (R05305, EC 1.1.1.35). Catalysed by 3-hydroxyacyl-CoA dehydrogenase / enoyl-CoA hydratase / 3-hydroxybutyryl-CoA epimerase: TUM18999_23600; 3-hydroxyacyl-CoA dehydrogenase / enoyl-CoA hydratase / 3-hydroxybutyryl-CoA epimerase / enoyl-CoA isomerase: fadB.
- 3-Oxopimeloyl-CoA <=> Glutaryl-CoA. 3-Oxopimeloyl-CoA + CoA <=> Glutaryl-CoA + Acetyl-CoA (R05586, EC 2.3.1.16). Catalysed by acetyl-CoA acyltransferase: fadA, TUM18999_38270, TUM18999_42930.
- (S)-Ureidoglycine <=> (S)-Ureidoglycolate. (S)-Ureidoglycine + H2O <=> (S)-Ureidoglycolate + Ammonia (R05554, EC 3.5.3.26). Catalysed by (S)-ureidoglycine aminohydrolase: TUM18999_43370.
- (S)-Ureidoglycolate <=> Urea. (S)-Ureidoglycolate <=> Glyoxylate + Urea (R00776, EC 4.3.2.3). Catalysed by ureidoglycolate lyase: allA (TUM18999_38620).
- Urea <=> Urea-1-carboxylate. ATP + Urea + HCO3- <=> ADP + Orthophosphate + Urea-1-carboxylate (R00774, EC 6.3.4.6). Catalysed by urea/guanidine carboxylase: TUM18999_36440.
- Urea-1-carboxylate <=> CO2. Urea-1-carboxylate + H2O <=> 2 CO2 + 2 Ammonia (R00005, EC 3.5.1.54). Catalysed by allophanate hydrolase: TUM18999_36730.
- Urea <=> HCO3-. Urea + 2 H2O <=> HCO3- + 2 Ammonia (R13420, EC 3.5.1.5). Catalysed by urease subunit alpha: ureC2 (TUM18999_54300); urease subunit beta: ureB (TUM18999_54290); urease subunit gamma: ureA (TUM18999_54270).
- HCO3- <=> CO2. HCO3- + H+ <=> CO2 + H2O (R10092, EC 4.2.1.1). Catalysed by carbonic anhydrase: TUM18999_00530, TUM18999_00540, TUM18999_51900.
- alpha-Maltose 1-phosphate <=> Amylose. alpha-Maltose 1-phosphate + Amylose(n) <=> Orthophosphate + Amylose(n+2) (R09994, EC 2.4.99.16). Catalysed by starch synthase (maltosyl-transferring): glgE (TUM18999_32660).
- Starch <=> Dextrin. Starch <=> Dextrin + Maltose (R02112, EC 3.2.1.1). Catalysed by maltose alpha-D-glucosyltransferase / alpha-amylase: TUM18999_32650.
- Maltodextrin <=> Maltose. Maltodextrin + H2O <=> Maltose (R11262, EC 3.2.1.1). Catalysed by maltose alpha-D-glucosyltransferase / alpha-amylase: TUM18999_32650.
- Maltose <=> alpha,alpha-Trehalose (R01557, EC 5.4.99.16). Catalysed by maltose alpha-D-glucosyltransferase / alpha-amylase: TUM18999_32650.
- Maltose <=> D-Glucose. Amylose + n D-Glucose <=> n Maltose (R05196, EC 2.4.1.25). Catalysed by 4-alpha-glucanotransferase: TUM18999_32240.
- S-Adenosyl-L-homocysteine <=> S-Inosyl-L-homocysteine. S-Adenosyl-L-homocysteine + H2O <=> S-Inosyl-L-homocysteine + Ammonia (R00193, EC 3.5.4.28). Catalysed by 5-methylthioadenosine/S-adenosylhomocysteine deaminase: TUM18999_16540.
- Tetrahydrobiopterin <=> 4a-Hydroxytetrahydrobiopterin. L-Phenylalanine + Tetrahydrobiopterin + Oxygen <=> L-Tyrosine + 4a-Hydroxytetrahydrobiopterin (R07211, EC 1.14.16.1). Catalysed by phenylalanine-4-hydroxylase: phhA.
- 4a-Hydroxytetrahydrobiopterin <=> Dihydrobiopterin. 4a-Hydroxytetrahydrobiopterin <=> Dihydrobiopterin + H2O (R04734, EC 4.2.1.96). Catalysed by 4a-hydroxytetrahydrobiopterin dehydratase: TUM18999_42730.
- Tetrahydrobiopterin <=> 7,8-Dihydrobiopterin. Tetrahydrobiopterin + NADP+ <=> 7,8-Dihydrobiopterin + NADPH + H+ (R11765, EC 1.5.1.3). Catalysed by dihydrofolate reductase: folA.
- O-Acetyl-L-serine <=> S-Sulfo-L-cysteine. O-Acetyl-L-serine + Thiosulfate <=> S-Sulfo-L-cysteine + Acetate (R03132, EC 2.5.1.144). Catalysed by S-sulfo-L-cysteine synthase (O-acetyl-L-serine-dependent): TUM18999_45550.
- Tyramine <=> 4-Hydroxyphenylacetaldehyde. Tyramine + H2O + Oxygen <=> 4-Hydroxyphenylacetaldehyde + Ammonia + Hydrogen peroxide (R02382, EC 1.4.3.4). Catalysed by monoamine oxidase: TUM18999_05610, TUM18999_30990.
- N-Acylsphingosine <=> Sphingomyelin. Sphingomyelin + H2O <=> N-Acylsphingosine + Choline phosphate (R02541, EC 3.1.4.12). Catalysed by sphingomyelin phosphodiesterase: TUM18999_41160.
- Galactosylceramide <=> Sulfatide. Sulfatide + H2O <=> Galactosylceramide + Sulfate (R04856, EC 3.1.6.1). Catalysed by arylsulfatase: atsA_2 (TUM18999_59340).
- Reduced FMN <=> FMN. Reduced FMN + NADP+ <=> FMN + NADPH + H+ (R05706, EC 1.5.1.38). Catalysed by FMN reductase: msuE, TUM18999_40250, TUM18999_58510.
- Reduced FMN <=> Dimethylbenzimidazole. Reduced FMN + Oxygen <=> Dimethylbenzimidazole + D-Erythrose 4-phosphate + H2O (R09083, EC 1.13.11.79). Catalysed by 5,6-dimethylbenzimidazole synthase: TUM18999_41240.
- Reduced FMN <=> Prenylated FMNH2. Dimethylallyl phosphate + Reduced FMN <=> Prenylated FMNH2 + Orthophosphate (R11225, EC 2.5.1.129). Catalysed by flavin prenyltransferase: ubiX_1, ubiX_2.
- 2-Hydroxyhepta-2,4-dienedioate <=> 2,4-Dihydroxyhept-2-enedioate. 2-Hydroxyhepta-2,4-dienedioate + H2O <=> 2,4-Dihydroxyhept-2-enedioate (R06897, EC 4.2.1.-). Catalysed by 2-oxo-hept-3-ene-1,7-dioate hydratase: hpcG (TUM18999_28790).
- 2-Oxohept-3-enedioate <=> 2,4-Dihydroxyhept-2-enedioate. 2-Oxohept-3-enedioate + H2O <=> 2,4-Dihydroxyhept-2-enedioate (R04132, EC 4.2.1.-). Catalysed by 2-oxo-hept-3-ene-1,7-dioate hydratase: hpcG.
- Methylamine <=> Formaldehyde. Methylamine + H2O + 2 Amicyanin <=> Formaldehyde + Ammonia + 2 Reduced amicyanin + 2 H+ (R00606, EC 1.4.9.1). Catalysed by quinohemoprotein amine dehydrogenase: TUM18999_24310; methylamine dehydrogenase light chain: TUM18999_33000; methylamine dehydrogenase heavy chain: TUM18999_32970.
- Formaldehyde <=> Formate. Formaldehyde + NAD+ + H2O <=> Formate + NADH + H+ (R00604, EC 1.2.1.46). Catalysed by glutathione-independent formaldehyde dehydrogenase: TUM18999_06470, TUM18999_41440.
- S-(Hydroxymethyl)glutathione <=> S-Formylglutathione. S-(Hydroxymethyl)glutathione + NAD+ <=> S-Formylglutathione + NADH + H+ (R06983, EC 1.1.1.284). Catalysed by S-(hydroxymethyl)glutathione dehydrogenase / alcohol dehydrogenase: adhC.
- S-Formylglutathione <=> Formate. S-Formylglutathione + H2O <=> Formate + Glutathione (R00527, EC 3.1.2.12). Catalysed by S-formylglutathione hydrolase: TUM18999_46020.
- Molybdoenzyme molybdenum cofactor <=> Guanylyl molybdenum cofactor. Molybdoenzyme molybdenum cofactor + GTP <=> Guanylyl molybdenum cofactor + Diphosphate (R11581, EC 2.7.7.77). Catalysed by molybdenum cofactor guanylyltransferase: mobA (TUM18999_17850).
- Molybdoenzyme molybdenum cofactor <=> Cytidylyl molybdenum cofactor. Molybdoenzyme molybdenum cofactor + CTP <=> Cytidylyl molybdenum cofactor + Diphosphate (R11582, EC 2.7.7.76). Catalysed by molybdenum cofactor cytidylyltransferase: TUM18999_11060.
- Dopamine <=> 3,4-Dihydroxyphenylacetaldehyde. Dopamine + H2O + Oxygen <=> 3,4-Dihydroxyphenylacetaldehyde + Ammonia + Hydrogen peroxide (R04300, EC 1.4.3.4). Catalysed by monoamine oxidase: TUM18999_05610, TUM18999_30990.
- 3-Methoxytyramine <=> 3-Methoxy-4-hydroxyphenylacetaldehyde. 3-Methoxytyramine + H2O + Oxygen <=> 3-Methoxy-4-hydroxyphenylacetaldehyde + Hydrogen peroxide + Ammonia (R04890, EC 1.4.3.4). Catalysed by monoamine oxidase: TUM18999_05610, TUM18999_30990.
- 5-Oxoproline <=> L-Glutamate. ATP + 5-Oxoproline + 2 H2O <=> ADP + Orthophosphate + L-Glutamate (R00251, EC 3.5.2.9). Catalysed by 5-oxoprolinase (ATP-hydrolysing) subunit A: TUM18999_12380; 5-oxoprolinase (ATP-hydrolysing) subunit B: TUM18999_12390; 5-oxoprolinase (ATP-hydrolysing) subunit C: TUM18999_12400.
- Propanoate <=> Propanoyl-CoA. ATP + Propanoate + CoA <=> AMP + Diphosphate + Propanoyl-CoA (R00925, EC 6.2.1.1). Catalysed by acetyl-CoA synthetase: TUM18999_29230, acsA1, acsA2.
- Propanoate <=> Propanoyl-CoA. Acetyl-CoA + Propanoate <=> Acetate + Propanoyl-CoA (R00928, EC 2.8.3.1). Catalysed by propionate CoA-transferase: TUM18999_07210.
- Propanoate <=> Propanoyl phosphate. ATP + Propanoate <=> ADP + Propanoyl phosphate (R01353, EC 2.7.2.1). Catalysed by acetate kinase: ackA.
- myo-Inositol 4-phosphate <=> myo-Inositol. myo-Inositol 4-phosphate + H2O <=> myo-Inositol + Orthophosphate (R01186, EC 3.1.3.25). Catalysed by myo-inositol-1(or 4)-monophosphatase: TUM18999_02760, suhB.
- Agmatine <=> N-Carbamoylputrescine. Agmatine + H2O <=> N-Carbamoylputrescine + Ammonia (R01416, EC 3.5.3.12). Catalysed by agmatine deiminase: aguA_1 (TUM18999_40960), TUM18999_48670, TUM18999_48700, aguA_2 (TUM18999_58440).
- N-Carbamoylputrescine <=> Putrescine. N-Carbamoylputrescine + H2O <=> Putrescine + CO2 + Ammonia (R01152, EC 3.5.1.53). Catalysed by N-carbamoylputrescine amidase: TUM18999_48690, aguB (TUM18999_58430).
- 4-Aminobutyraldehyde <=> 4-Aminobutanoate. 4-Aminobutyraldehyde + NAD+ + H2O <=> 4-Aminobutanoate + NADH + H+ (R02549, EC 1.2.1.19, 1.2.1.-). Catalysed by aminobutyraldehyde dehydrogenase: TUM18999_47620, prr; 4-guanidinobutyraldehyde dehydrogenase / NAD-dependent aldehyde dehydrogenase: TUM18999_01970.
- Putrescine <=> 4-Aminobutyraldehyde. Putrescine + Pyruvate <=> 4-Aminobutyraldehyde + L-Alanine (R08714, EC 2.6.1.113). Catalysed by putrescine---pyruvate transaminase: spuC (TUM18999_04210), TUM18999_04320.
- Spermidine <=> 1,3-Diaminopropane + 4-Aminobutyraldehyde. Spermidine + Oxygen + H2O <=> 1,3-Diaminopropane + 4-Aminobutyraldehyde + Hydrogen peroxide (R01914, EC 1.5.99.6). Catalysed by spermidine dehydrogenase: spdH (TUM18999_47690).
- Spermidine <=> 1,3-Diaminopropane + 4-Aminobutyraldehyde. Spermidine + Acceptor + H2O <=> 1,3-Diaminopropane + 4-Aminobutyraldehyde + Reduced acceptor (R01915, EC 1.5.99.6). Catalysed by spermidine dehydrogenase: spdH.
- 5-Hydroxy-N-formylkynurenine <=> 5-Hydroxykynurenine. 5-Hydroxy-N-formylkynurenine + H2O <=> 5-Hydroxykynurenine + Formate (R04911, EC 3.5.1.9). Catalysed by arylformamidase: kynB.
- L-Noradrenaline <=> 3,4-Dihydroxymandelaldehyde. L-Noradrenaline + H2O + Oxygen <=> 3,4-Dihydroxymandelaldehyde + Ammonia + Hydrogen peroxide (R02532, EC 1.4.3.4). Catalysed by monoamine oxidase: TUM18999_05610, TUM18999_30990.
- 3,4-Dihydroxymandelaldehyde <=> L-Adrenaline. L-Adrenaline + H2O + Oxygen <=> 3,4-Dihydroxymandelaldehyde + Methylamine + Hydrogen peroxide (R02919, EC 1.4.3.4). Catalysed by monoamine oxidase: TUM18999_05610, TUM18999_30990.
- L-Metanephrine <=> 3-Methoxy-4-hydroxyphenylglycolaldehyde. L-Metanephrine + H2O + Oxygen <=> 3-Methoxy-4-hydroxyphenylglycolaldehyde + Hydrogen peroxide + Methylamine (R04894, EC 1.4.3.4). Catalysed by monoamine oxidase: TUM18999_05610, TUM18999_30990.
- 3,4-Dihydroxymandelaldehyde <=> 3,4-Dihydroxyphenylethyleneglycol. 3,4-Dihydroxyphenylethyleneglycol + NAD+ <=> 3,4-Dihydroxymandelaldehyde + NADH + H+ (R04880, EC 1.1.1.1). Catalysed by S-(hydroxymethyl)glutathione dehydrogenase / alcohol dehydrogenase: adhC; alcohol dehydrogenase, propanol-preferring: adhA.
- L-Normetanephrine <=> 3-Methoxy-4-hydroxyphenylglycolaldehyde. L-Normetanephrine + H2O + Oxygen <=> 3-Methoxy-4-hydroxyphenylglycolaldehyde + Ammonia + Hydrogen peroxide (R04893, EC 1.4.3.4). Catalysed by monoamine oxidase: TUM18999_05610, TUM18999_30990.
- Creatinine <=> N-Methylhydantoin. Creatinine + H2O <=> N-Methylhydantoin + Ammonia (R02922, EC 3.5.4.21). Catalysed by cytosine/creatinine deaminase: cdd.
- L-Glutamate 5-semialdehyde <=> L-Glutamate. L-Glutamate 5-semialdehyde + NAD+ + H2O <=> L-Glutamate + NADH + H+ (R00245, EC 1.2.1.88). Catalysed by RHH-type transcriptional regulator, proline utilization regulon repressor / proline dehydrogenase / delta 1-pyrroline-5-carboxylate dehydrogenase: TUM18999_38140.
- 3'-Phosphoadenylyl sulfate <=> Adenylyl sulfate. 3'-Phosphoadenylyl sulfate + H2O <=> Adenylyl sulfate + Orthophosphate (R00508, EC 3.1.3.7). Catalysed by 3'(2'), 5'-bisphosphate nucleotidase: cysQ (TUM18999_57970).
- sn-Glycerol 3-phosphate <=> Glycerone phosphate. sn-Glycerol 3-phosphate + NAD+ <=> Glycerone phosphate + NADH + H+ (R00842, EC 1.1.1.94). Catalysed by glycerol-3-phosphate dehydrogenase (NAD(P)+): gpsA (TUM18999_22830).
- sn-Glycerol 3-phosphate <=> Glycerone phosphate. sn-Glycerol 3-phosphate + NADP+ <=> Glycerone phosphate + NADPH + H+ (R00844, EC 1.1.1.94). Catalysed by glycerol-3-phosphate dehydrogenase (NAD(P)+): gpsA.
- sn-Glycerol 3-phosphate <=> Glycerol. ATP + Glycerol <=> ADP + sn-Glycerol 3-phosphate (R00847, EC 2.7.1.30). Catalysed by glycerol kinase: glpK1 (TUM18999_48150).
- sn-Glycerol 3-phosphate <=> Glycerone phosphate. sn-Glycerol 3-phosphate + FAD <=> Glycerone phosphate + FADH2 (R00848, EC 1.1.5.3). Catalysed by glycerol-3-phosphate dehydrogenase: TUM18999_17900, glpD (TUM18999_48180).
- sn-Glycerol 3-phosphate <=> 1-Acyl-sn-glycerol 3-phosphate. Acyl phosphate + sn-Glycerol 3-phosphate <=> 1-Acyl-sn-glycerol 3-phosphate + Orthophosphate (R12241, EC 2.3.1.275). Catalysed by acyl phosphate:glycerol-3-phosphate acyltransferase: plsY (TUM18999_07390).
- Acylglycerone phosphate <=> O-Alkylglycerone phosphate. Acylglycerone phosphate + Long-chain alcohol <=> O-Alkylglycerone phosphate + Long-chain acid anion (R04311, EC 2.5.1.26). Catalysed by alkyldihydroxyacetonephosphate synthase: TUM18999_17890.
- 1,2-Diacyl-sn-glycerol <=> Phosphatidate. ATP + 1,2-Diacyl-sn-glycerol <=> ADP + Phosphatidate (R02240, EC 2.7.1.107). Catalysed by diacylglycerol kinase (ATP): TUM18999_45820.
- 3-(Methylthio)propanoate <=> 1,2-Dihydroxy-5-(methylthio)pent-1-en-3-one. 1,2-Dihydroxy-5-(methylthio)pent-1-en-3-one + Oxygen <=> 3-(Methylthio)propanoate + Formate + CO (R07363, EC 1.13.11.53). Catalysed by 1,2-dihydroxy-3-keto-5-methylthiopentene dioxygenase: mtnD.
- Phytic acid <=> D-myo-Inositol 1,2,4,5,6-pentakisphosphate. Phytic acid + H2O <=> D-myo-Inositol 1,2,4,5,6-pentakisphosphate + Orthophosphate (R03371, EC 3.1.3.8). Catalysed by 3-phytase: TUM18999_07060.
- Ethanolamine <=> Acetaldehyde. Ethanolamine <=> Acetaldehyde + Ammonia (R00749, EC 4.3.1.7). Catalysed by ethanolamine ammonia-lyase large subunit: eutB_1 (TUM18999_09360), eutB_2 (TUM18999_19080); ethanolamine ammonia-lyase small subunit: eutC_1 (TUM18999_09350), eutC_2 (TUM18999_19070).
- CDP-diacylglycerol <=> Phosphatidylglycerophosphate. CDP-diacylglycerol + sn-Glycerol 3-phosphate <=> CMP + Phosphatidylglycerophosphate (R01801, EC 2.7.8.5). Catalysed by CDP-diacylglycerol---glycerol-3-phosphate 3-phosphatidyltransferase: pgsA (TUM18999_26520).
- Phosphatidylglycerophosphate <=> Phosphatidylglycerol. Phosphatidylglycerophosphate + H2O <=> Phosphatidylglycerol + Orthophosphate (R02029, EC 3.1.3.27). Catalysed by phosphatidylglycerophosphatase A: pgpA (TUM18999_08790).
- Cardiolipin <=> Phosphatidylglycerol. 2 Phosphatidylglycerol <=> Cardiolipin + Glycerol (R07390, EC 2.7.8.-). Catalysed by cardiolipin synthase A/B: TUM18999_14080, clsB (TUM18999_32340).
- Cardiolipin <=> Phosphatidylglycerol. Phosphatidylglycerol + Phosphatidylethanolamine <=> Cardiolipin + Ethanolamine (R11062, EC 2.7.8.-). Catalysed by cardiolipin synthase C: TUM18999_01950.
- D-Glucose 6-phosphate <=> D-Glucose. ATP + D-Glucose <=> ADP + D-Glucose 6-phosphate (R00299, EC 2.7.1.2). Catalysed by glucokinase: glk.
- D-Glucose 6-phosphate <=> D-Fructose 6-phosphate (R00771, EC 5.3.1.9). Catalysed by glucose-6-phosphate isomerase: pgi.
- Glutathione <=> Cys-Gly. Glutathione + H2O <=> Cys-Gly + L-Glutamate (R00494, EC 3.4.19.13). Catalysed by gamma-glutamyltranspeptidase / glutathione hydrolase: TUM18999_05020.
- Cys-Gly <=> Glycine + L-Cysteine. Cys-Gly + H2O <=> L-Cysteine + Glycine (R00899, EC 3.4.11.1, 3.4.11.2). Catalysed by leucyl aminopeptidase: pepA (TUM18999_49680); aminopeptidase N: pepN (TUM18999_17450).
- Glutathione <=> (5-L-Glutamyl)-L-amino acid. Glutathione + L-Amino acid <=> Cys-Gly + (5-L-Glutamyl)-L-amino acid (R01262, EC 2.3.2.2). Catalysed by gamma-glutamyltranspeptidase / glutathione hydrolase: TUM18999_05020.
- Glutathione <=> R-S-Glutathione. RX + Glutathione <=> Halide + R-S-Glutathione (R03522, EC 2.5.1.18). Catalysed by glutathione S-transferase: TUM18999_03430, TUM18999_13520, TUM18999_17760, TUM18999_23100, gst15 (TUM18999_34790), TUM18999_36660, TUM18999_37060, TUM18999_45740, attY (TUM18999_48580), gstA (TUM18999_59230).
- R-S-Glutathione <=> R-S-Cysteinylglycine. R-S-Glutathione + H2O <=> R-S-Cysteinylglycine + L-Glutamate (R03916, EC 2.3.2.2). Catalysed by gamma-glutamyltranspeptidase / glutathione hydrolase: TUM18999_05020.
- R-S-Cysteinylglycine <=> S-Substituted L-cysteine. R-S-Cysteinylglycine + H2O <=> S-Substituted L-cysteine + Glycine (R04951, EC 3.4.11.1, 3.4.11.2). Catalysed by leucyl aminopeptidase: pepA; aminopeptidase N: pepN.
- Glutathione disulfide <=> Glutathione. 2 Glutathione + NADP+ <=> Glutathione disulfide + NADPH + H+ (R00115, EC 1.8.1.7). Catalysed by glutathione reductase (NADPH): gor (TUM18999_26600).
- Glutathione <=> 5-Oxoproline + Cys-Gly. Glutathione <=> Cys-Gly + 5-Oxoproline (R11861, EC 4.3.2.7). Catalysed by glutathione-specific gamma-glutamylcyclotransferase: TUM18999_40060.
- Glutathione disulfide <=> Glutathione. Hydrogen peroxide + 2 Glutathione <=> Glutathione disulfide + 2 H2O (R00274, EC 1.11.1.9). Catalysed by glutathione peroxidase: TUM18999_37110, TUM18999_41110, TUM18999_50860.
- L-Fuculose 1-phosphate <=> Glycerone phosphate. L-Fuculose 1-phosphate <=> Glycerone phosphate + (S)-Lactaldehyde (R02262, EC 4.1.2.17). Catalysed by L-fuculose-phosphate aldolase: TUM18999_12050.
- L-Fucose <=> L-Fucono-1,5-lactone. L-Fucose + NAD+ <=> L-Fucono-1,5-lactone + NADH + H+ (R08926, EC 1.1.1.122). Catalysed by D-threo-aldose 1-dehydrogenase: TUM18999_36310.
- Nitroalkane <=> Nitrite. Ethylnitronate + Oxygen + Reduced FMN <=> Acetaldehyde + Nitrite + FMN + H2O (R00025, EC 1.13.12.16). Catalysed by nitronate monooxygenase: TUM18999_07800, TUM18999_21770, TUM18999_31860.
- Peptide <=> L-Proline. Peptide + H2O <=> L-Proline + Peptide (R00135, EC 3.4.11.5). Catalysed by proline iminopeptidase: TUM18999_56470.
- 4-Hydroxy-2-oxoglutarate <=> Glyoxylate. 4-Hydroxy-2-oxoglutarate <=> Pyruvate + Glyoxylate (R00470, EC 4.1.3.42). Catalysed by 2-dehydro-3-deoxyphosphogluconate aldolase / (4S)-4-hydroxy-2-oxoglutarate aldolase: TUM18999_16930, TUM18999_26810.
- L-Asparagine <=> L-Aspartate. L-Asparagine + H2O <=> L-Aspartate + Ammonia (R00485, EC 3.5.1.1). Catalysed by L-asparaginase: ansA (TUM18999_60640).
- Formamide <=> Ammonia. Formamide + H2O <=> Formate + Ammonia (R00524, EC 3.5.1.49). Catalysed by formamidase: fmdA (TUM18999_08920).
- L-Asparagine <=> L-Aspartate. ATP + L-Aspartate + L-Glutamine + H2O <=> AMP + Diphosphate + L-Asparagine + L-Glutamate (R00578, EC 6.3.5.4). Catalysed by asparagine synthase (glutamine-hydrolysing): TUM18999_43000.
- ITP <=> IMP. ITP + H2O <=> IMP + Diphosphate (R00720, EC 3.6.1.66). Catalysed by XTP/dITP diphosphohydrolase: TUM18999_05270; nucleoside triphosphate diphosphatase: TUM18999_45510.
- ITP <=> IDP. ATP + IDP <=> ADP + ITP (R00722, EC 2.7.4.6). Catalysed by nucleoside-diphosphate kinase: ndk.
- Ethanol <=> Acetaldehyde. Ethanol + NADP+ <=> Acetaldehyde + NADPH + H+ (R00746, EC 1.1.1.2). Catalysed by alcohol dehydrogenase (NADP+): TUM18999_35770.
- Ethanol <=> Acetaldehyde. Ethanol + NAD+ <=> Acetaldehyde + NADH + H+ (R00754, EC 1.1.1.1). Catalysed by S-(hydroxymethyl)glutathione dehydrogenase / alcohol dehydrogenase: adhC; alcohol dehydrogenase, propanol-preferring: adhA.
- ADP-ribose <=> D-Ribose 5-phosphate. ADP-ribose + H2O <=> AMP + D-Ribose 5-phosphate (R01054, EC 3.6.1.13, 3.6.1.-). Catalysed by ADP-ribose diphosphatase: aspP (TUM18999_55250); ADP compounds hydrolase: TUM18999_57980.
- O-Acetyl-L-homoserine <=> L-Homocysteine. O-Acetyl-L-homoserine + Hydrogen sulfide <=> L-Homocysteine + Acetate (R01287, EC 2.5.1.49). Catalysed by O-acetylhomoserine (thiol)-lyase: metY.
- 2-Oxosuccinamate <=> Oxaloacetate. 2-Oxosuccinamate + H2O <=> Oxaloacetate + Ammonia (R00348, EC 3.5.1.3). Catalysed by omega-amidase: TUM18999_49360.
- Acyl-[acyl-carrier protein] <=> trans-2,3-Dehydroacyl-[acyl-carrier protein]. Acyl-[acyl-carrier protein] + NADP+ <=> trans-2,3-Dehydroacyl-[acyl-carrier protein] + NADPH + H+ (R01404, EC 1.3.1.10). Catalysed by enoyl-[acyl-carrier protein] reductase I: TUM18999_20280.
- 5-Methylcytosine <=> Thymine. 5-Methylcytosine + H2O <=> Thymine + Ammonia (R01411, EC 3.5.4.1). Catalysed by cytosine/creatinine deaminase: cdd.
- Cob(I)alamin <=> Cobamide coenzyme. ATP + Cob(I)alamin <=> Triphosphate + Cobamide coenzyme (R01492, EC 2.5.1.17). Catalysed by cob(I)alamin adenosyltransferase: TUM18999_13540; cob(I)alamin adenosyltransferase: cobO.
- 2-Amino-2-deoxy-D-gluconate <=> 2-Dehydro-3-deoxy-D-gluconate. 2-Amino-2-deoxy-D-gluconate <=> 2-Dehydro-3-deoxy-D-gluconate + Ammonia (R01544, EC 4.3.1.9). Catalysed by glucosaminate ammonia-lyase: trxB2 (TUM18999_50800).
- Deoxycytidine <=> dCMP. dCMP + H2O <=> Deoxycytidine + Orthophosphate (R01664, EC 3.1.3.5). Catalysed by 5'-nucleotidase: TUM18999_19500, TUM18999_52290; 5'/3'-nucleotidase: surE.
- Pyridoxal <=> Pyridoxamine. Pyridoxamine + H2O + Oxygen <=> Pyridoxal + Ammonia + Hydrogen peroxide (R01710, EC 1.4.3.5). Catalysed by pyridoxamine 5'-phosphate oxidase: pdxH.
- Pyridoxal <=> Pyridoxine. Pyridoxine + Oxygen <=> Pyridoxal + Hydrogen peroxide (R01711, EC 1.4.3.5). Catalysed by pyridoxamine 5'-phosphate oxidase: pdxH.
- (R)-S-Lactoylglutathione <=> (R)-Lactate. (R)-S-Lactoylglutathione + H2O <=> Glutathione + (R)-Lactate (R01736, EC 3.1.2.6). Catalysed by hydroxyacylglutathione hydrolase: gloB (TUM18999_20360), TUM18999_50960.
